pyrimidine deoxyribonucleotides de novo biosynthesis IV in an organism or community that the file does not name
Subsystem of SGB_010 (petemeng/metagenomics-best-practices), a genome-scale metabolic model of an organism or community that the file does not name. It holds 39 reactions and 7 genes.

reaction | equation | compartment | EC | gene rule | PMID
rxn00062_c0: ATP phosphohydrolase (protein-secreting) | H2O + ATP -> Phosphate + H+ + ADP | cytosol | 7.1.2.2 | SGB_010__k141_19177_156 or SGB_010__k141_19177_84 or SGB_010__k141_21780_37 | -
rxn00107_c0: ATP:2'-deoxy-5-hydroxymethylcytidine-5'-diphosphate phosphotransferase | ATP + 2'-Deoxy-5-hydroxymethylcytidine-5'-diphosphate <-> ADP + 2'-Deoxy-5-hydroxymethylcytidine-5'-triphosphate | cytosol | 2.7.4.6 | SGB_010__k141_33110_53 | -
rxn00108_c0: ATP:5-hydroxymethyldeoxycytidylate phosphotransferase | ADP + 2'-Deoxy-5-hydroxymethylcytidine-5'-diphosphate <-> H+ + ATP + 5-Hydroxymethyldeoxycytidylate | cytosol | 2.7.4.12, 2.7.4.13, 2.7.4.9 | SGB_010__k141_17091_1 | -
rxn00117_c0: ATP:UDP phosphotransferase | ATP + UDP <-> ADP + UTP | cytosol | 2.7.4.6 | SGB_010__k141_33110_53 | -
rxn00120_c0: UTP phosphohydrolase | H2O + UTP -> Phosphate + H+ + UDP | cytosol | 3.6.1.15 | SGB_010__k141_19177_156 | -
rxn00237_c0: ATP:GDP phosphotransferase | ATP + GDP <-> ADP + GTP | cytosol | 2.7.4.6 | SGB_010__k141_33110_53 | -
rxn00241_c0: GTP phosphohydrolase (vesicle-releasing) | H2O + GTP -> Phosphate + H+ + GDP | cytosol | 3.6.1.15 | SGB_010__k141_19177_156 | -
rxn00436_c0: Thiamin diphosphate phosphohydrolase | H2O + TPP -> Phosphate + 2 H+ + Thiamine phosphate | cytosol | 3.6.1.15 | SGB_010__k141_19177_156 | -
rxn01509_c0: ATP:(d)GMP phosphotransferase | H+ + ATP + dGMP <-> ADP + dGDP | cytosol | 2.7.4.12, 2.7.4.13, 2.7.4.9 | SGB_010__k141_17091_1 | -
rxn01353_c0: ATP:dGDP phosphotransferase | ATP + dGDP <-> ADP + dGTP | cytosol | 2.7.4.6 | SGB_010__k141_33110_53 | -
rxn09516_c0: nucleoside triphosphate phosphohydrolase | H2O + dGTP -> Phosphate + H+ + dGDP | cytosol | 3.6.1.15 | SGB_010__k141_19177_156 | -
rxn06630_c0: ATP:deoxynucleoside-phosphate phosphotransferase | ATP + Deoxynucleoside phosphate <-> ADP + Deoxynucleoside diphosphate | cytosol | 2.7.4.12, 2.7.4.13, 2.7.4.9 | SGB_010__k141_17091_1 | -
rxn09012_c0: nucleoside-triphosphatase (XTP) | H2O + XTP -> Phosphate + H+ + XDP | cytosol | 3.6.1.15 | SGB_010__k141_19177_156 | -
rxn00238_c0: ATP:nucleoside-diphosphate phosphotransferase | ATP + NDP <-> ADP + NTP | cytosol | 2.7.4.6 | SGB_010__k141_33110_53 | -
rxn01666_c0: NTP phosphohydrolase | H2O + NTP -> Phosphate + H+ + NDP | cytosol | 3.6.1.15 | SGB_010__k141_19177_156 | -
rxn00408_c0: CTP phosphohydrolase | H2O + CTP -> Phosphate + H+ + CDP | cytosol | 3.6.1.15 | SGB_010__k141_19177_156 | -
rxn00409_c0: ATP:CDP phosphotransferase | ATP + CDP <-> ADP + CTP | cytosol | 2.7.4.6 | SGB_010__k141_33110_53 | -
rxn06076_c0: 2'-Deoxycytidine diphosphate:oxidized-thioredoxin 2'-oxidoreductase | CDP + trdrd -> H2O + dCDP + trdox | cytosol | 1.17.4.1 | - | -
rxn01673_c0: ATP:dCDP phosphotransferase | ATP + dCDP <-> ADP + dCTP | cytosol | 2.7.4.6 | SGB_010__k141_33110_53 | -
rxn05059_c0: dCTP aminohydrolase (dUMP-forming) | 2 H2O + dCTP -> PPi + H+ + NH3 + dUMP | cytosol | 3.5.4.30 | SGB_010__k141_7626_122 | -
rxn01517_c0: ATP:dUMP phosphotransferase | H+ + ATP + dUMP <-> ADP + dUDP | cytosol | 2.7.4.12, 2.7.4.13, 2.7.4.9 | SGB_010__k141_17091_1 | -
rxn01678_c0: ATP:dUDP phosphotransferase | ATP + dUDP <-> ADP + dUTP | cytosol | 2.7.4.6 | SGB_010__k141_33110_53 | -
rxn01677_c0: dUTP nucleotidohydrolase | H2O + dUTP -> Phosphate + H+ + dUDP | cytosol | 3.6.1.15 | SGB_010__k141_19177_156 | -
rxn01520_c0: 5,10-Methylenetetrahydrofolate:dUMP C-methyltransferase | 5-10-Methylenetetrahydrofolate + dUMP -> dTMP + Dihydrofolate | cytosol | 2.1.1.45 | SGB_010__k141_42662_63 | -
rxn01513_c0: ATP:dTMP phosphotransferase | H+ + ATP + dTMP <-> ADP + dTDP | cytosol | 2.7.4.12, 2.7.4.13, 2.7.4.9 | SGB_010__k141_17091_1 | -
rxn01512_c0: ATP:dTDP phosphotransferase | ATP + dTDP <-> ADP + TTP | cytosol | 2.7.4.6 | SGB_010__k141_33110_53 | -
rxn38189_c0: NUCLEOSIDE-TRIPHOSPHATASE-RXN | H2O + TTP -> Phosphate + H+ + dTDP | cytosol | 3.6.1.15 | SGB_010__k141_19177_156 | -
rxn11007_c0: TMDSf | 5-10-Methylenetetrahydrofolate + dUMP + FMNH2 <-> H+ + FMN + Tetrahydrofolate + dTMP | cytosol | 2.1.1.45 | SGB_010__k141_42662_63 | -
rxn10584_c0: nucleoside triphosphate phosphohydrolase | H2O + dCTP -> Phosphate + H+ + dCDP | cytosol | 3.6.1.15 | SGB_010__k141_19177_156 | -
rxn06641_c0: 2'-Deoxyribonucleoside diphosphate:oxidized-thioredoxin 2'-oxidoreductase | H2O + trdox + 2'-Deoxyribonucleoside diphosphate <-> trdrd + Ribonucleoside diphosphate | cytosol | 1.17.4.1 | - | -
rxn05231_c0: 2'-Deoxyadenosine 5'-diphosphate:oxidized-thioredoxin 2'-oxidoreductase | ADP + trdrd -> H2O + dADP + trdox | cytosol | 1.17.4.1 | - | -
rxn00839_c0: ATP:dADP phosphotransferase | ATP + dADP <-> ADP + dATP | cytosol | 2.7.4.6 | SGB_010__k141_33110_53 | -
rxn10583_c0: nucleoside triphosphate phosphohydrolase | H2O + dATP -> Phosphate + H+ + dADP | cytosol | 3.6.1.15 | SGB_010__k141_19177_156 | -
rxn05233_c0: 2'-Deoxyguanosine 5'-diphosphate:oxidized-thioredoxin 2'-oxidoreductase | GDP + trdrd -> H2O + dGDP + trdox | cytosol | 1.17.4.1 | - | -
rxn06075_c0: 2'-Deoxyuridine 5'-diphosphate:oxidized-thioredoxin 2'-oxidoreductase | UDP + trdrd -> H2O + dUDP + trdox | cytosol | 1.17.4.1 | - | -
rxn00513_c0: ITP phosphohydrolase | H2O + ITP -> Phosphate + H+ + IDP | cytosol | 3.6.1.15 | SGB_010__k141_19177_156 | -
rxn00515_c0: ATP:IDP phosphotransferase | ATP + IDP <-> ADP + ITP | cytosol | 2.7.4.6 | SGB_010__k141_33110_53 | -
rxn02517_c0: ATP:dIDP phosphotransferase | ATP + dIDP <-> ADP + dITP | cytosol | 2.7.4.6 | SGB_010__k141_33110_53 | -
rxn09011_c0: nucleoside-triphosphatase (dITP) | H2O + dITP -> Phosphate + H+ + dIDP | cytosol | 3.6.1.15 | SGB_010__k141_19177_156 | -